One subsystem of W294_S159.asm1 (Gibbons-Lab/2023_cdiff_venturelli), a genome-scale metabolic model of an organism or community that the file does not name: 3 reactions and 6 genes.
The model file names no subsystems; reactions are grouped by the subsystem or pathway that their identifiers have in BiGG, VMH, KEGG or MetaCyc, so a group may be only a fragment of its pathway.

reaction | equation | compartment | EC | gene rule | PMID
PHHL2 | Phosphonoacetaldehyde + H2O + H+ + NAD+ → NADH + Phosphonoacetate | cytosol | - | W294_S159_k141_171_50 | -
PHHL | H2O + Phosphonoacetate ⇌ Acetate + 3 H+ + Phosphate | cytosol | - | W294_S159_k141_182_73 | -
PHNO | H2O + NAD+ + Phosphonate ⇌ 3 H+ + NADH + Phosphate | cytosol | - | W294_S159_k141_147_122 or W294_S159_k141_147_123 or W294_S159_k141_147_124 or W294_S159_k141_147_125 | -

Subsystem: Phosphonate and phosphate metabolism